Galactose metabolism in Bifidobacterium thermophilum RBL67
Subsystem of AGORA 1.03 Bifidobacterium thermophilum RBL67, a genome-scale metabolic model of Bifidobacterium thermophilum RBL67. It holds 7 reactions and 7 genes.

1. 2-dehydro-3-deoxy-6-phosphogalactonate aldolase (DDPGALA), EC 4.1.2.21, 4.1.2.55
   2-Dehydro-3-deoxy-D-galactonate 6-phosphate ⇌ Glyceraldehyde 3-phosphate + pyruvate  (cytosol)
   Genes: g.31452.CDS.1749 or g.31452.CDS.1142

2. b-galactosidase (LACZ), EC 3.2.1.108, 3.2.1.23
   H2O + Lactose → D-Galactose + D-glucose  (cytosol)
   Genes: g.31452.CDS.1465 or g.31452.CDS.1465

3. Galactokinase (GALK)
   ATP + D-Galactose → ADP + (2R,3R,4S,5R,6R)-3,4,5-trihydroxy-6-(hydroxymethyl)oxan-2-yl phosphate + H+  (cytosol)
   Genes: g.31452.CDS.482

4. Galactose-1-Phosphate Uridylyltransferase (GALT), EC 2.7.7.10, 2.7.7.64
   (2R,3R,4S,5R,6R)-3,4,5-trihydroxy-6-(hydroxymethyl)oxan-2-yl phosphate + H+ + UTP ⇌ Diphosphate + UDP-D-galactose(2-)  (cytosol)
   Genes: g.31452.CDS.329

5. UDPglucose 4-Epimerase (UDPG4E), EC 5.1.3.2
   UDPglucose ⇌ UDP-D-galactose(2-)  (cytosol)
   Genes: g.31452.CDS.1165

6. UDPglucose-Hexose-1-Phosphate Uridylyltransferase (UGLT), EC 2.7.7.12
   (2R,3R,4S,5R,6R)-3,4,5-trihydroxy-6-(hydroxymethyl)oxan-2-yl phosphate + UDPglucose ⇌ D-Glucose 1-phosphate + UDP-D-galactose(2-)  (cytosol)

7. UTP-Glucose-1-Phosphate Uridylyltransferase (GALU)
   D-Glucose 1-phosphate + H+ + UTP ⇌ Diphosphate + UDPglucose  (cytosol)
   Genes: g.31452.CDS.1331

Genes: g.31452.CDS.1749, g.31452.CDS.1142, g.31452.CDS.482, g.31452.CDS.329, g.31452.CDS.1331, g.31452.CDS.1465, g.31452.CDS.1165